palmitate biosynthesis II (bacteria and plants) in Edwardsiella ictaluri
Subsystem of Edwardsiella_ictaluri_Metacyc (JunGeng/Microbiota-D3), a genome-scale metabolic model of Edwardsiella ictaluri. It holds 15 reactions and 5 genes.

1. (R)3-hydroxydecenoyl-[acp]-[acyl-carrier protein]hydro-lyase (trans-Delta2-decenoyl-[acyl-carrier-protein]-forming);(R)-3-hydroxydecanoyl-[acp] dehydratase;(3R)-3-hydroxydecanoyl-[acyl-carrier protein] dehydratase;3-hydroxydecanoyl-[acp] dehydrase;(3R)-3-hydroxydecanoyl-[acp] dehydratase;3-hydroxydecanoyl-[acyl-carrier-protein] dehydratase, EC 2.3.1.86, 2.3.1.85, 4.2.1.59
   (R)-3-Hydroxydecanoyl-[acyl-carrier protein] => O-(S-2E-decenoylpantetheine-4'-phosphoryl)-L-serine residue + H2O  (system)
   Genes: fabA [WP_015870743.1] or fabZ [WP_035609348.1]

2. (3R)-3-hydroxymyristoyl-[acyl-carrier protein] dehydratase;(R)-3-hydroxymyristoyl-[acp] dehydratase;(R)3-hydroxymyristoyl-[acp]-[acyl-carrier protein]hydro-lyase (trans-tetradeca-2-enoyl-[acyl-carrier-protein]-forming), EC 2.3.1.86, 2.3.1.85, 4.2.1.59
   HMA => (2E)-Tetradecenoyl-[acp] + H2O  (system)
   Genes: fabZ [WP_035609348.1]

3. 3-oxo-dodecanoyl-[acp] synthase;beta-ketododecanoyl-[acp] synthase;decanoyl-[acp]:malonyl-[acyl-carrier protein] C-acyltransferase (decarboxylating), EC 2.3.1.179, 2.3.1.41
   Decanoyl-ACP + Malonyl-acyl-carrierprotein- + H+ => 3-oxododecanoyl-acp + Acyl carrier protein + CO2  (system)
   Genes: fabB [WP_015871998.1]

4. beta-ketodecanoyl-[acp] synthase;octanoyl-[acp]:malonyl-[acyl-carrier protein] C-acyltransferase (decarboxylating);3-oxodecanoyl-[acp] synthase, EC 2.3.1.179, 2.3.1.41
   Malonyl-acyl-carrierprotein- + Octanoyl-ACP + H+ => 3-oxodecanoyl-acp + Acyl carrier protein + CO2  (system)
   Genes: fabB [WP_015871998.1]

5. beta-ketooctanoyl-[acp] synthase;hexanoyl-[acp]:malonyl-[acyl-carrier protein] C-acyltransferase (decarboxylating);3-oxo-octanoyl-[acp] synthase, EC 2.3.1.179, 2.3.1.41
   Hexanoyl-ACP + Malonyl-acyl-carrierprotein- + H+ => 3-oxooctanoyl-acp + Acyl carrier protein + CO2  (system)
   Genes: fabB [WP_015871998.1]

6. 3-oxo-meristoyl-[acp] synthase;a dodecanoyl-[acp]:malonyl-[acyl-carrier protein] C-acyltransferase (decarboxylating);beta-ketomeristoyl-[acp] synthase, EC 2.3.1.179, 2.3.1.41, 2.3.1.85, 2.3.1.86
   Dodecanoyl-ACP + Malonyl-acyl-carrierprotein- + H+ => 3-oxotetradecanoyl-acp + Acyl carrier protein + CO2  (system)
   Genes: fabB [WP_015871998.1]

7. acetoacetyl-[acp] reductase;acetoacyl-[acp] reductase;acetoacetyl-[acyl-carrier-protein]:NADPH+ oxidoreductase;acetoacetyl-[acyl-carrier protein] reductase;3-oxoacyl-[acyl-carrier-protein] reductase, EC 2.3.1.86, 2.3.1.85, 1.1.1.100
   Acetoacetyl-ACP + NADPH + H+ => Beta-3-hydroxybutyryl-ACPs + NADP+  (system)
   Genes: fabG [WP_015871657.1]

8. 3-hydroxyacyl-ACP dehydratase, mitochondrial;(3R)-3-hydroxybutanoyl-[acyl-carrier-protein] dehydrase;(R)-3-hydroxybutanoyl-[acyl-carrier protein] hydro-lyase;(R)-3-hydroxybutanoyl-[acp] dehydratase;(3R)-3-hydroxybutanoyl-[acyl-carrier protein] dehydratase, EC 2.3.1.86, 2.3.1.85, 4.2.1.59
   Beta-3-hydroxybutyryl-ACPs => Crotonyl-ACPs + H2O  (system)
   Genes: fabZ [WP_035609348.1]

9. crotonyl-[acyl-carrier-protein] reductase (NADH);crotonyl-[acp] reductase, EC 1.3.1.9
   Crotonyl-ACPs + NADH + H+ => Butyryl-ACP + NAD+  (system)
   Genes: fabV [WP_015871146.1]

10. butyryl-[acp]:malonyl-[acyl-carrier protein] C-acyltransferase (decarboxylating);3-oxo-hexanoyl-[acp] synthase;3-oxoacyl-[acyl-carrier-protein] synthase;beta-ketohexanoyl-[acp] synthase, EC 2.3.1.179, 2.3.1.41
   Butyryl-ACP + Malonyl-acyl-carrierprotein- + H+ => 3-Oxohexanoyl-[acp] + Acyl carrier protein + CO2  (system)
   Genes: fabB [WP_015871998.1]

11. (R)3-hydroxyoctanoyl-[acp]-[acyl-carrier protein]hydro-lyase (trans-oct-2-enoyl-[acyl-carrier-protein]-forming);(3R)-3-hydroxyoctanoyl-[acyl-carrier protein] dehydratase;(R)-3-hydroxyoctanoyl-[acp]dehydratase;3-hydroxyoctanoyl-[acp] dehydratase;3-hydroxyoctanoyl-[acyl-carrier-protein] dehydratase, EC 2.3.1.86, 2.3.1.85, 4.2.1.59
   3-Hydroxy-octanoyl-ACPs => (2E)-Octenoyl-[acp] + H2O  (system)
   Genes: fabZ [WP_035609348.1]

12. myristoyl-[acyl-carrier protein]:malonyl-[acyl-carrier protein] C-acyltransferase (decarboxylating);beta-ketopalmityl-[acp] synthase;3-oxo-palmitoyl-[acp] synthase, EC 2.3.1.179, 2.3.1.41
   Malonyl-acyl-carrierprotein- + Myristoyl-ACP + H+ => 3-oxohexadecanoyl-acp + Acyl carrier protein + CO2  (system)
   Genes: fabB [WP_015871998.1]

13. (R)-3-hydroxyhexanoyl-[acp] dehydratase;(3R)-3-hydroxyhexanoyl-[acyl-carrier protein] dehydratase;(R)3-hydroxyhexanoyl-[acp]-[acyl-carrier protein]hydro-lyase (trans-hex-2-enoyl-[acyl-carrier-protein]-forming), EC 2.3.1.86, 2.3.1.85, 4.2.1.59
   D-3-Hydroxyhexanoyl-[acp] => (2E)-Hexenoyl-[acp] + H2O  (system)
   Genes: fabZ [WP_035609348.1]

14. (3R)-3-hydroxydodecanoyl dehydratase;(R)-3-hydroxydodecanoyl-[acp] dehydratase;(3R)-3-hydroxydodecanoyl-[acyl-carrier protein] dehydratase;(R)3-hydroxydodecanoyl-[acp]-[acyl-carrier protein]hydro-lyase (trans-dodeca-2-enoyl-[acyl-carrier-protein]-forming), EC 2.3.1.86, 2.3.1.85, 4.2.1.59
   D-3-Hydroxydodecanoyl-[acp] => (2E)-Dodecenoyl-[acp] + H2O  (system)
   Genes: fabZ [WP_035609348.1]

15. (R)-3-hydroxypalmitoyl-ACP dehydratase;3-hydroxypalmitoyl-[acp] dehydratase;(3R)-3-hydroxypalmitoyl-[acyl-carrier protein] dehydratase, EC 2.3.1.86, 2.3.1.85, 4.2.1.59
   O-(S-3R-hydroxyhexadecanoylpantetheine-4'-phosphoryl)-L-serine residue => (2E)-Hexadecenoyl-[acp] + H2O  (system)
   Genes: fabZ [WP_035609348.1]
   Evidence: PMID 4881058